Squalene and cholesterol synthesis in Streptococcus pneumoniae MLV 016
Subsystem of AGORA2 Streptococcus pneumoniae MLV 016, a genome-scale metabolic model of Streptococcus pneumoniae MLV 016, version 2.01. It holds 5 reactions and 5 genes.

1. Hydroxymethylglutaryl CoA synthase (HMGCOAS), EC 2.3.3.10
   CoA + H+ + Hydroxymethylglutaryl-CoA <=> Acetoacetyl-CoA + Acetyl-CoA + H2O  (cytosol)
   Genes: SPMLV016_RS05815
   MetaNetX MNXR100660

2. Mevalonate Kinase (ATP) Cytosol (MEVK1c)
   ATP + (R)-mevalonate => (R)-5-phosphonatomevalonate(3-) + ADP + H+  (cytosol)
   Genes: SPMLV016_RS12745
   MetaNetX MNXR3507

3. Phosphomevalonate Kinase, Cytosol (PMEVKc)
   (R)-5-phosphonatomevalonate(3-) + ATP => (R)-5-Diphosphomevalonate + ADP  (cytosol)
   Genes: SPMLV016_RS12755
   MetaNetX MNXR69766

4. Diphosphomevalonate Decarboxylase, Cytosol (DPMVDc)
   (R)-5-Diphosphomevalonate + ATP => ADP + CO2 + Isopentenyl diphosphate + phosphate  (cytosol)
   Genes: SPMLV016_RS12750
   MetaNetX MNXR68753

5. Isopentenyl-Diphosphate D-Isomerase (IPDDI), EC 5.3.3.2
   Isopentenyl diphosphate <=> Dimethylallyl diphosphate  (cytosol)
   Genes: SPMLV016_RS12760
   Rhea 23287; KEGG R01123; MetaNetX MNXR100796